Biosynthesis of cofactors - Mesoplasma tabanidae
KEGG pathway mtab01240
Organism: Mesoplasma tabanidae (Prokaryotes > Bacteria > Mycoplasmatota > Mesoplasma)
Projected from a reference pathway through KEGG orthologs, so not all of it need apply to this organism.
Class: Pathway map

Adenine ribonucleotide biosynthesis, IMP => ADP,ATP (module M00049, partly present):
1) IMP => N6-(1,2-Dicarboxyethyl)-AMP. GTP + IMP + L-Aspartate <=> GDP + Orthophosphate + N6-(1,2-Dicarboxyethyl)-AMP (R01135, EC 6.3.4.4). Catalysed by adenylosuccinate synthase: purA (MTABA_v1c00750).
2) N6-(1,2-Dicarboxyethyl)-AMP => AMP. N6-(1,2-Dicarboxyethyl)-AMP <=> Fumarate + AMP (R01083, EC 4.3.2.2). Catalysed by adenylosuccinate lyase: purB (MTABA_v1c00770).
3) AMP => ADP. ATP + AMP <=> 2 ADP (R00127, EC 2.7.4.3). Catalysed by adenylate kinase: adk (MTABA_v1c01510).
4) ADP => ATP. Reaction R00331. No gene is listed for this step.

Pyrimidine ribonucleotide biosynthesis, UMP => UDP/UTP,CDP/CTP (module M00052, partly present):
1) UMP <=> UDP. ATP + UMP <=> ADP + UDP (R00158, EC 2.7.4.22). Catalysed by uridylate kinase: pyrH (MTABA_v1c06080).
2) UDP <=> UTP. Reaction R00156. No gene is listed for this step.
3) UTP => CTP. ATP + UTP + Ammonia <=> ADP + Orthophosphate + CTP (R00571, EC 6.3.4.2). Catalysed by CTP synthase: pyrG (MTABA_v1c07010). Alternatively: ATP + UTP + L-Glutamine + H2O <=> ADP + Orthophosphate + CTP + L-Glutamate (R00573, EC 6.3.4.2). Catalysed by CTP synthase: pyrG.
4) CTP <=> CDP. Reaction R00570. No gene is listed for this step.

C1-unit interconversion, prokaryotes (module M00140, partly present):
1) Tetrahydrofolate => 5,10-Methylenetetrahydrofolate. 5,10-Methylenetetrahydrofolate + Glycine + H2O <=> Tetrahydrofolate + L-Serine (R00945, EC 2.1.2.1). Catalysed by glycine hydroxymethyltransferase: glyA (MTABA_v1c01120).
2) 5,10-Methylenetetrahydrofolate <=> 5,10-Methenyltetrahydrofolate. 5,10-Methylenetetrahydrofolate + NADP+ <=> 5,10-Methenyltetrahydrofolate + NADPH (R01220, EC 1.5.1.5). Catalysed by methylenetetrahydrofolate dehydrogenase (NADP+) / methenyltetrahydrofolate cyclohydrolase: folD (MTABA_v1c01730).
3) 5,10-Methenyltetrahydrofolate <=> 10-Formyltetrahydrofolate. 5,10-Methenyltetrahydrofolate + H2O <=> 10-Formyltetrahydrofolate + H+ (R01655, EC 3.5.4.9). Catalysed by methylenetetrahydrofolate dehydrogenase (NADP+) / methenyltetrahydrofolate cyclohydrolase: folD.
4) 10-Formyltetrahydrofolate => Tetrahydrofolate. Reaction R00943. No gene is listed for this step.

Further reactions:
L-Glutamate => L-Glutamyl-tRNA(Glu). tRNA(Glu) + L-Glutamate + ATP <=> L-Glutamyl-tRNA(Glu) + Diphosphate + AMP (R05578, EC 6.1.1.24). Catalysed by nondiscriminating glutamyl-tRNA synthetase: gltX (MTABA_v1c07040).
5-Amino-6-(5'-phospho-D-ribitylamino)uracil => 5-Amino-6-(1-D-ribitylamino)uracil. 5-Amino-6-(5'-phospho-D-ribitylamino)uracil + H2O <=> 5-Amino-6-(1-D-ribitylamino)uracil + Orthophosphate (R07280, EC 3.1.3.104). Catalysed by 5-amino-6-(5-phospho-D-ribitylamino)uracil phosphatase: yitU (MTABA_v1c06620).
Riboflavin => FMN. ATP + Riboflavin <=> ADP + FMN (R00549, EC 2.7.1.26). Catalysed by riboflavin kinase / FMN adenylyltransferase: ribC (MTABA_v1c02970), ribC_ribF (MTABA_v1c03700).
FMN => FAD. ATP + FMN <=> Diphosphate + FAD (R00161, EC 2.7.7.2). Catalysed by riboflavin kinase / FMN adenylyltransferase: ribC, ribC_ribF.
Adenylyl-[sulfur-carrier protein] => Thiocarboxy-[sulfur-carrier protein]. [Enzyme]-S-sulfanylcysteine + Adenylyl-[sulfur-carrier protein] + Reduced acceptor <=> AMP + Thiocarboxy-[sulfur-carrier protein] + [Enzyme]-cysteine + Acceptor (R07461, EC 2.8.1.4). Catalysed by tRNA uracil 4-sulfurtransferase: thiI (MTABA_v1c06330).
Nicotinate D-ribonucleotide => Deamino-NAD+. ATP + Nicotinate D-ribonucleotide <=> Diphosphate + Deamino-NAD+ (R03005, EC 2.7.7.18). Catalysed by nicotinate-nucleotide adenylyltransferase: nadD (MTABA_v1c04180).
Deamino-NAD+ => NAD+. ATP + Deamino-NAD+ + Ammonia <=> AMP + Diphosphate + NAD+ (R00189, EC 6.3.1.5). Catalysed by NAD+ synthase: nadE (MTABA_v1c05710).
D-Fructose 6-phosphate => D-Mannose 6-phosphate. D-Mannose 6-phosphate <=> D-Fructose 6-phosphate (R00772, EC 5.3.1.8). Catalysed by mannose-6-phosphate isomerase: manA (MTABA_v1c06980).
Dihydropteroate => Dihydrofolate. ATP + Dihydropteroate + L-Glutamate <=> ADP + Orthophosphate + Dihydrofolate (R02237, EC 6.3.2.12, 6.3.2.17). Catalysed by dihydrofolate synthase / folylpolyglutamate synthase: folC (MTABA_v1c00610).
Dihydrofolate <=> Tetrahydrofolate. Tetrahydrofolate + NAD+ <=> Dihydrofolate + NADH + H+ (R00936, EC 1.5.1.3). Catalysed by dihydrofolate reductase: dfrA (MTABA_v1c04340).
Dihydrofolate <=> Tetrahydrofolate. Tetrahydrofolate + NADP+ <=> Dihydrofolate + NADPH + H+ (R00939, EC 1.5.1.3). Catalysed by dihydrofolate reductase: dfrA.
Thiamine => Thiamin diphosphate. ATP + Thiamine <=> AMP + Thiamin diphosphate (R00619, EC 2.7.6.2). Catalysed by thiamine pyrophosphokinase: thiN (MTABA_v1c02330).
Dephospho-CoA => CoA. ATP + Dephospho-CoA <=> ADP + CoA (R00130, EC 2.7.1.24). Catalysed by dephospho-CoA kinase: coaE (MTABA_v1c02950).
GTP => 7,8-Dihydroneopterin 3'-triphosphate. GTP + H2O <=> 7,8-Dihydroneopterin 3'-triphosphate + Formate (R00424, EC 3.5.4.16). Catalysed by GTP cyclohydrolase I: MTABA_v1c02840.
NAD+ => NADP+. ATP + NAD+ <=> ADP + NADP+ (R00104, EC 2.7.1.23). Catalysed by NAD+ kinase: ppnK (MTABA_v1c02030).
Dihydrofolate <=> Folate. Dihydrofolate + NAD+ <=> Folate + NADH + H+ (R02235, EC 1.5.1.3). Catalysed by dihydrofolate reductase: dfrA.
Folate => Tetrahydrofolate. Tetrahydrofolate + 2 NAD+ <=> Folate + 2 NADH + 2 H+ (R00937, EC 1.5.1.3). Catalysed by dihydrofolate reductase: dfrA.
Tetrahydrofolate <=> THF-L-glutamate. ATP + Tetrahydrofolate + L-Glutamate <=> ADP + Orthophosphate + THF-L-glutamate (R00942, EC 6.3.2.17). Catalysed by dihydrofolate synthase / folylpolyglutamate synthase: folC.
Folate => Tetrahydrofolate. Tetrahydrofolate + 2 NADP+ <=> Folate + 2 NADPH + 2 H+ (R00940, EC 1.5.1.3). Catalysed by dihydrofolate reductase: dfrA.
Dihydrofolate <=> Folate. Dihydrofolate + NADP+ <=> Folate + NADPH + H+ (R02236, EC 1.5.1.3). Catalysed by dihydrofolate reductase: dfrA.
Enzyme N6-(dihydrolipoyl)lysine <=> Enzyme N6-(lipoyl)lysine. Enzyme N6-(dihydrolipoyl)lysine + NAD+ <=> Enzyme N6-(lipoyl)lysine + NADH + H+ (R07618, EC 1.8.1.4). Catalysed by dihydrolipoyl dehydrogenase: pdhD (MTABA_v1c00400).
L-Methionine => S-Adenosyl-L-methionine. Orthophosphate + Diphosphate + S-Adenosyl-L-methionine <=> ATP + L-Methionine + H2O (R00177, EC 2.5.1.6). Catalysed by S-adenosylmethionine synthetase: metK (MTABA_v1c02510).
Nicotinamide => Nicotinate. Nicotinamide + H2O <=> Nicotinate + Ammonia (R01268, EC 3.5.1.19). Catalysed by nicotinamidase/pyrazinamidase: pncA (MTABA_v1c03740).
Nicotinate => Nicotinate D-ribonucleotide. Nicotinate D-ribonucleotide + Diphosphate + ADP + Orthophosphate <=> Nicotinate + 5-Phospho-alpha-D-ribose 1-diphosphate + ATP + H2O + H+ (R01724, EC 6.3.4.21). Catalysed by nicotinate phosphoribosyltransferase: pncB (MTABA_v1c06370).
Octanoic acid => [Lipoyl-carrier protein E2]-N6-octanoyl-L-lysine. ATP + Octanoic acid + Lipoyl-carrier protein E2 <=> [Lipoyl-carrier protein E2]-N6-octanoyl-L-lysine + AMP + Diphosphate (R12429, EC 6.3.1.20). Catalysed by lipoate---protein ligase: lplA (MTABA_v1c00360).
7,8-Dihydrobiopterin => Tetrahydrobiopterin. Tetrahydrobiopterin + NADP+ <=> 7,8-Dihydrobiopterin + NADPH + H+ (R11765, EC 1.5.1.3). Catalysed by dihydrofolate reductase: dfrA.
THF-polyglutamate <=> THF-polyglutamate. ATP + THF-polyglutamate(n) + L-Glutamate <=> ADP + Orthophosphate + THF-polyglutamate(n+1) (R04241, EC 6.3.2.17). Catalysed by dihydrofolate synthase / folylpolyglutamate synthase: folC.
